Purine metabolism in Francisella tularensis subsp. tularensis
Subsystem of 119856.8 (emmamglass/Bacterial_Pathogens_GENRE_Database), a genome-scale metabolic model of Francisella tularensis subsp. tularensis. It holds 73 reactions and 78 genes.
The model file names no subsystems; reactions are grouped by the subsystem or pathway that their identifiers have in BiGG, VMH, KEGG or MetaCyc, so a group may be only a fragment of its pathway.
Identifiers like prr:AT705_21860 are KEGG genes, often of other species, which seem to stand in for this genome's matching genes.

1. Amp Phosphoribohydrolase, EC 3.2.2.4
   H2O + AMP ⇌ alpha-D-Ribose 5-phosphate + Adenine  (cytosol)
   Genes: prr:AT705_21860

2. Purine Nucleoside Phosphorylase, EC 2.4.2.1
   Adenosine + Phosphate ⇌ Adenine + Ribose 1-phosphate  (cytosol)
   Genes: ftn:FTN_0669

3. Deoxyadenosine:orthophosphate ribosyltransferase, EC 2.4.2.1
   Adenine + deoxyribose-1-phosphate → Deoxyadenosine + Phosphate  (cytosol)
   Genes: ftn:FTN_0669

4. Deoxyadenosine Aminohydrolase, EC 3.5.4.4
   H2O + H+ + Deoxyadenosine ⇌ NH3 + Deoxyinosine  (cytosol)
   Genes: ftd:AS84_1846

5. ADENPRIBOSYLTRAN-RXN, EC 2.4.2.7, 2.4.2.8
   PRPP + Adenine → PPi + AMP + H+  (cytosol)
   Genes: ftu:FTT_0205 or syf:Synpcc7942_2454 or ftd:AS84_857

6. Inosine:Phosphate Alpha-D-Ribosyltransferase, EC 2.4.2.1, 2.4.2.15
   HYXN + Ribose 1-phosphate → Inosine + Phosphate  (cytosol)
   Genes: ftn:FTN_0669

7. Adenosine Deaminase, EC 3.5.4.4
   H2O + H+ + Adenosine ⇌ NH3 + Inosine  (cytosol)
   Genes: ftd:AS84_1846

8. Xanthosine:Orthophosphate Ribosyltransferase, EC 2.4.2.-, 2.4.2.1
   XAN + Ribose 1-phosphate → Xanthosine + Phosphate  (cytosol)
   Genes: ftn:FTN_0669

9. Purine Nucleoside Phosphorylase, EC 2.4.2.1, 2.4.2.15
   Guanine + Ribose 1-phosphate → Guanosine + Phosphate  (cytosol)
   Genes: ftn:FTN_0669

10. Atp:Damp Phosphotransferase, EC 2.7.4.11, 2.7.4.3
   dAMP + ATP + H+ ⇌ dADP + ADP  (cytosol)
   Genes: ftd:AS84_1371 or hbu:Hbut_1324

11. 2'-Deoxyadenosine 5'-diphosphate:oxidized-thioredoxin, EC 1.17.4.1
   ADP + trdrd ⇌ H2O + dADP + trdox  (cytosol)
   Genes: fty:CH70_967 or wpi:WP0020

12. dATP:pyruvate 2-O-phosphotransferase, EC 2.7.1.40
   Phosphoenolpyruvate + H+ + dADP ⇌ Pyruvate + dATP  (cytosol)
   Genes: ftu:FTT_1366c

13. GTP:pyruvate 2-O-phosphotransferase, EC 2.7.1.40
   GDP + Phosphoenolpyruvate + H+ ⇌ Pyruvate + GTP  (cytosol)
   Genes: ftu:FTT_1366c

14. dATP:pyruvate O2-phosphotransferase, EC 2.7.1.40
   Phosphoenolpyruvate + H+ + dGDP ⇌ Pyruvate + dGTP  (cytosol)
   Genes: ftu:FTT_1366c

15. 2'-Deoxyguanosine 5'-triphosphate diphosphohydrolase, EC 3.6.1.-, 3.6.1.19
   dGTP + H2O → dGMP + PPi + 2 H+  (cytosol)
   Genes: cst:CLOST_0588 or pbq:C3V37_07720 or ftd:AS84_1032

16. Dgmp Phosphotransferase, EC 2.7.4.12, 2.7.4.8
   ATP + H+ + dGMP ⇌ ADP + dGDP  (cytosol)
   Genes: ftn:FTN_0691

17. 2'-Deoxyguanosine 5'-diphosphate:oxidized-thioredoxin, EC 1.17.4.1
   GDP + trdrd ⇌ H2O + dGDP + trdox  (cytosol)
   Genes: fty:CH70_967 or wpi:WP0020

18. Dgdp Phosphotransferase, EC 2.7.4.6
   ATP + dGDP ⇌ ADP + dGTP  (cytosol)
   Genes: ftl:FTL_1310

19. dGTP triphosphohydrolase, EC 3.1.5.1
   H2O + dGTP ⇌ Triphosphate + Deoxyguanosine + H+  (cytosol)
   Genes: ftn:FTN_0632

20. Dadp Phosphotransferase, EC 2.7.4.6
   ATP + dADP ⇌ ADP + dATP  (cytosol)
   Genes: ftl:FTL_1310

21. Adenylokinase, EC 2.7.4.3
   ATP + AMP + H+ ⇌ 2 ADP  (cytosol)
   Genes: ftd:AS84_1371 or hbu:Hbut_1324

22. Deoxyguanosine:orthophosphate ribosyltransferase, EC 2.4.2.1, 2.4.2.4
   Guanine + deoxyribose-1-phosphate → Deoxyguanosine + Phosphate  (cytosol)
   Genes: ftn:FTN_0669

23. Deoxyinosine:orthophosphate ribosyltransferase, EC 2.4.2.1, 2.4.2.4
   HYXN + deoxyribose-1-phosphate → Deoxyinosine + Phosphate  (cytosol)
   Genes: ftn:FTN_0669

24. Adenylate Cyclase, Nucleus, EC 4.6.1.1
   ATP → cAMP + PPi + H+  (cytosol)
   Genes: bof:FQV39_14950 or lfs:HFV01_24045

25. Guanylate Cyclase, Nucleus, EC 4.6.1.1, 4.6.1.2
   GTP → cGMP + PPi + H+  (cytosol)
   Genes: bof:FQV39_14950 or lfs:HFV01_24045

26. GTP diphosphohydrolase (diphosphate-forming), EC 3.6.1.19, 3.6.1.8
   H2O + GTP → GMP + PPi + 2 H+  (cytosol)
   Genes: cst:CLOST_0588 or pbq:C3V37_07720 or ftd:AS84_1032

27. Guanylate Kinase, EC 2.7.4.8
   ATP + H+ + GMP ⇌ ADP + GDP  (cytosol)
   Genes: ftn:FTN_0691

28. Sulfate Adenylyltransferase, EC 2.7.7.4
   APS + PPi → Sulfate + ATP  (cytosol)
   Genes: brk:CWS35_01960 or gbm:Gbem_1629 or ftd:AS84_1600 or bja:bll1475 or hna:Hneap_1498 or fty:CH70_1080 or pmob:HG718_01310 or arn:CGK93_17580

29. Adenylylsulfate Kinase, EC 2.7.1.25
   ATP + APS ⇌ ADP + 3-phosphoadenylylsulfate + H+  (cytosol)
   Genes: brk:CWS35_01960 or ftd:AS84_1606 or bja:bll1475 or pmob:HG718_01310

30. Gtp Diphosphokinase, EC 2.7.6.5
   ATP + GTP ⇌ Guanosine 5'-triphosphate,3'-diphosphate + AMP + 2 H+  (cytosol)
   Genes: ftn:FTN_1518 or ftd:AS84_1319

31. Guanosine-5'-Triphosphate,3'-Diphosphate Pyrophosphatase, EC 3.6.1.11, 3.6.1.40
   H2O + Guanosine 5'-triphosphate,3'-diphosphate → Guanosine 3',5'-bis(diphosphate) + Phosphate + H+  (cytosol)
   Genes: tid:Thein_0147 or ftd:AS84_1096

32. Guanosine-3',5'-bis(diphosphate) 3'-pyrophosphohydrolase, EC 3.1.7.2
   H2O + Guanosine 3',5'-bis(diphosphate) → PPi + GDP  (cytosol)
   Genes: ftd:AS84_1319

33. AMP polynucleotidylexotransferase, EC 2.7.7.19, 2.7.7.48, 2.7.7.6
   PPi → ATP  (cytosol)
   Genes: ftn:FTN_1567 or ftd:AS84_63 or ftn:FTN_0264 or ftw:FTW_0446 or coo:CCU_27490 or ftd:AS84_929

34. Gtp:Rna Guanylyltransferase (Dna-Directed), EC 2.7.7.48, 2.7.7.6
   PPi → GTP  (cytosol)
   Genes: ftn:FTN_1567 or ftd:AS84_63 or ftn:FTN_0264 or ftw:FTW_0446 or coo:CCU_27490 or ftd:AS84_929

35. Adp-Ribose Pyrophosphatase, EC 3.6.1.-, 3.6.1.13, 3.6.1.21
   ADPribose + H2O → AMP + 2 H+ + ribose-5-phosphate  (cytosol)
   Genes: ssil:SOLI23_09485

36. Deoxyadenosine 5'-Triphosphate:Dna Deoxynucleotidyltransferase (Dna-Directed), EC 2.7.7.7
   PPi → dATP  (cytosol)
   Genes: sti:Sthe_0940 or ftd:AS84_540 or fty:CH70_1564 or rub:GBA63_17730 or sma:SAVERM_2004 or fty:CH70_115 or mesp:C1M53_11155 or ftd:AS84_127 or ftd:AS84_1561 or csh:Closa_3063 or fty:CH70_309 or ftd:AS84_548 or lus:E5843_10485 or mpn:MPN034 or psyg:AK825_04560 or ftx:AW25_1833

37. Deoxyguanosine 5'-Triphosphate:Dna Deoxynucleotidyltransferase (Dna-Directed), EC 2.7.7.7
   PPi → dGTP  (cytosol)
   Genes: sti:Sthe_0940 or ftd:AS84_540 or fty:CH70_1564 or rub:GBA63_17730 or sma:SAVERM_2004 or fty:CH70_115 or mesp:C1M53_11155 or ftd:AS84_127 or ftd:AS84_1561 or csh:Closa_3063 or fty:CH70_309 or ftd:AS84_548 or lus:E5843_10485 or mpn:MPN034 or psyg:AK825_04560 or ftx:AW25_1833

38. 5-carboxyamino-1-(5-phospho-D-ribosyl)imidazole carboxymutase, EC 5.4.99.18
   5'-Phosphoribosyl-4-carboxy-5-aminoimidazole → 5-phosphoribosyl-5-carboxyaminoimidazole + H+  (cytosol)
   Genes: ftd:AS84_276

39. Glutamine Ribosylpyrophosphate 5-Phosphate Amidotransferase, EC 2.4.2.14
   H2O + L-Glutamine + PRPP → 5-Phosphoribosylamine + PPi + L-Glutamate + H+  (cytosol)
   Genes: ftn:FTN_1700

40. Phosphoribosylglycinamide Synthetase, EC 6.3.4.13
   ATP + Glycine + 5-Phosphoribosylamine → ADP + Phosphate + H+ + GAR  (cytosol)
   Genes: ftd:AS84_279

41. Phosphoribosylglycinamide Formyltransferase, EC 2.1.2.2
   10-Formyltetrahydrofolate + GAR ⇌ H+ + Tetrahydrofolate + N-Formyl-GAR  (cytosol)
   Genes: ftd:AS84_742 or ftu:FTT_0895

42. 10-Formyltetrahydrofolate:5'-phosphoribosyl-5-amino-4-, EC 2.1.2.3
   10-Formyltetrahydrofolate + AICAR ⇌ FAICAR + Tetrahydrofolate  (cytosol)
   Genes: ftd:AS84_536

43. IMP 1,2-hydrolase (decyclizing), EC 2.1.2.3, 3.5.4.10
   FAICAR → H2O + IMP  (cytosol)
   Genes: ftd:AS84_536

44. ADENYLOSUCCINATE-SYNTHASE-RXN, EC 6.3.4.4
   GTP + L-Aspartate + IMP → Phosphate + GDP + 2 H+ + Adenylosuccinate  (cytosol)
   Genes: ftd:AS84_535

45. 6-N-(1,2-dicarboxyethyl)AMP AMP-lyase, EC 4.3.2.2
   Adenylosuccinate ⇌ AMP + Fumarate  (cytosol)
   Genes: ftd:AS84_796

46. 6-N-(1,2-Dicarboxyethyl)Amp Amp-Lyase, EC 4.3.2.2
   SAICAR ⇌ AICAR + Fumarate  (cytosol)
   Genes: ftd:AS84_796

47. IMP dehydrogenase, EC 1.1.1.205
   H2O + NAD + IMP ⇌ NADH + H+ + XMP  (cytosol)
   Genes: ftu:FTT_1317c

48. Gmp Synthetase, EC 6.3.4.1, 6.3.5.2
   ATP + NH3 + XMP → PPi + AMP + 3 H+ + GMP  (cytosol)
   Genes: ftd:AS84_1664 or ftu:FTT_0909

49. GMP synthase, EC 6.3.5.2
   H2O + ATP + L-Glutamine + XMP → PPi + AMP + L-Glutamate + 3 H+ + GMP  (cytosol)
   Genes: ftd:AS84_1664 or ftu:FTT_0909

50. Phosphoribosylformylglycinamidine Synthase, EC 6.3.5.3
   N-Formyl-GAR + H2O + ATP + L-Glutamine → 5'-Phosphoribosylformylglycinamidine + ADP + Phosphate + L-Glutamate + H+  (cytosol)
   Genes: ftd:AS84_789 or hco:LOKO_01542

51. Phosphoribosylformylglycinamidine Cyclo-Ligase, EC 6.3.3.1
   ATP + 5'-Phosphoribosylformylglycinamidine ⇌ AIR + ADP + Phosphate + H+  (cytosol)
   Genes: fty:CH70_1658

52. 5-Amino-1-(5-Phospho-D-Ribosyl)Imidazole:Carbon-Dioxide Ligase (Adp-Forming), EC 6.3.4.18
   ATP + H2CO3 + AIR → 5-phosphoribosyl-5-carboxyaminoimidazole + ADP + Phosphate + 2 H+  (cytosol)
   Genes: ftd:AS84_274

53. Hypoxanthine Phosphoribosyltransferase, EC 2.4.2.8
   PRPP + HYXN → PPi + H+ + IMP  (cytosol)
   Genes: ftu:FTT_0205

54. Diphosphate 5-Phospho-Alpha-D-Ribosyltransferase, EC 2.4.2.22, 2.4.2.7, 2.4.2.8
   PRPP + Guanine → PPi + H+ + GMP  (cytosol)
   Genes: ftu:FTT_0205 or syf:Synpcc7942_2454 or ftd:AS84_857

55. Xmp:Pyrophosphate Phosphoribosyltransferase, EC 2.4.2.22, 2.4.2.8
   PRPP + XAN → PPi + H+ + XMP  (cytosol)
   Genes: ftu:FTT_0205

56. 1-(5'-Phosphoribosyl)-5-Amino-4-Imidazolecarboxamide:Pyrophosphate Phosphoribosyltransferase, EC 2.4.2.7
   5-Amino-4-imidazolecarboxyamide + PRPP → AICAR + PPi + H+  (cytosol)
   Genes: syf:Synpcc7942_2454 or ftd:AS84_857

57. 3.6.4.9-RXN, EC 3.6.1.15, 3.6.1.3, 3.6.1.5
   H2O + ATP → ADP + Phosphate + H+  (cytosol)
   Genes: aaxa:NCTC10138_00241 or ges:VT84_08615 or cfm:BJL90_02685 or cthd:CDO33_11130

58. ATP:IDP phosphotransferase, EC 2.7.4.6
   ATP + IDP ⇌ ADP + ITP  (cytosol)
   Genes: ftl:FTL_1310

59. Inosine 5'-triphosphate pyrophosphohydrolase, EC 3.6.1.-, 3.6.1.19, 3.6.1.8
   ITP + H2O → IMP + PPi + 2 H+  (cytosol)
   Genes: cst:CLOST_0588 or pbq:C3V37_07720 or ftd:AS84_1032

60. ATP:ADP phosphatransferase
   →
   Genes: ftl:FTL_1310 Closed in the default model.

61. Gdp Phosphotransferase, EC 2.7.4.6
   ATP + GDP ⇌ ADP + GTP  (cytosol)
   Genes: ftl:FTL_1310

62. Atp:Didp Phosphotransferase, EC 2.7.4.6
   dIDP + ATP ⇌ dITP + ADP  (cytosol)
   Genes: ftl:FTL_1310

63. 2'-Deoxyinosine-5'-triphosphate pyrophosphohydrolase, EC 3.6.1.-, 3.6.1.19
   dITP + H2O → dIMP + PPi + 2 H+  (cytosol)
   Genes: cst:CLOST_0588 or pbq:C3V37_07720 or ftd:AS84_1032

64. Phosphoribosylaminoimidazole-Succinocarboxamide Synthetase, EC 6.3.2.6
   ATP + L-Aspartate + 5'-Phosphoribosyl-4-carboxy-5-aminoimidazole → ADP + Phosphate + 2 H+ + SAICAR  (cytosol)
   Genes: ftd:AS84_279

65. P1,P4-Bis(5'-nucleosyl)-tetraphosphate nucleotidohydrolase, EC 3.6.1.17
   XppppX + H2O → H+ + XMP + XTP  (cytosol)
   Genes: bdc:DOE51_10590

66. XTP pyrophosphohydrolase, EC 3.6.1.-, 3.6.1.19, 3.6.1.66
   XTP + H2O → XMP + PPi + 2 H+  (cytosol)
   Genes: cst:CLOST_0588 or pbq:C3V37_07720 or ftd:AS84_1032

67. Bis(5'-Nucleosyl)-Tetraphosphatase (Asymmetrical), EC 3.6.1.17
   GppppG + H2O → GTP + H+ + GMP  (cytosol)
   Genes: bdc:DOE51_10590

68. Polyribonucleotide:Phosphate Guanylyltransferase, EC 2.7.7.8
   Phosphate → GDP  (cytosol)
   Genes: ftn:FTN_0609

69. Polyribonucleotide:Phosphate Adenylyltransferase, EC 2.7.7.8
   Phosphate → ADP  (cytosol)
   Genes: ftn:FTN_0609

70. APS:ATP adenylyltransferase, EC 2.7.7.53
   ATP + APS → Sulfate + H+ + AppppA  (cytosol)
   Genes: tlt:OCC_09334

71. Bis(5'-Nucleosyl)-Tetraphosphatase (Symmetrical), EC 3.6.1.41
   AppppA + H2O ⇌ 2 ADP  (cytosol)
   Genes: ftn:FTN_0561

72. P1,P4-Bis(5'-Adenosyl)-Tetraphosphate Adenylohydrolase, EC 3.6.1.17, 3.6.1.61
   H2O + AppppA ⇌ ATP + AMP + H+  (cytosol)
   Genes: bdc:DOE51_10590

73. ADP:ATP adenylyltransferase, EC 2.7.7.53
   ATP + ADP → Phosphate + H+ + AppppA  (cytosol)
   Genes: tlt:OCC_09334